AGORA2 Escherichia coli PA25: Tetrahydrobiopterin metabolism
Organism: Escherichia coli PA25
3 reactions and 2 genes.

- 6,7-dihydrobiopterin + H+ + NADH → NAD+ + 5,6,7,8-tetrahydrobiopterin in the cytosol. 6, 7-Dihydropteridine Reductase (EC 1.5.1.34), encoded by ECPA25_RS22930.
- GTP + H2O → 7,8-dihydroneopterin 3-triphosphate(4-) + Formate + H+ in the cytosol. GTP Cyclohydrolase I (EC 3.5.4.16), encoded by 1005500.3.2674_1.peg.
- 6,7-dihydrobiopterin + H+ + NADPH → NADP+ + 5,6,7,8-tetrahydrobiopterin in the cytosol. NADPH:6, 7-Dihydropteridine Oxidoreductase Ec:1.5.1.34, encoded by ECPA25_RS22930.

Genes: ECPA25_RS22930, 1005500.3.2674_1.peg